One subsystem of GCA_000742135.1 (dienerlab/2026_strain_course), a genome-scale metabolic model of an organism or community that the file does not name: 45 reactions and 20 genes.

1. Succinyl-CoA:acetyl-CoA C-acyltransferase, EC 2.3.1.16, 2.3.1.9
   CoA + 3-Oxoadipyl-CoA → Acetyl-CoA + Succinyl-CoA  (cytosol)
   Genes: KN046818_1_1928 or KN046818_1_1992 or KN046818_1_2152 or KN046818_1_3325 or KN046818_1_3876 or KN046818_1_4821

2. Acetyl-CoA:acetyl-CoA C-acetyltransferase, EC 2.3.1.16, 2.3.1.9
   2 Acetyl-CoA ⇌ CoA + Acetoacetyl-CoA  (cytosol)
   Genes: KN046818_1_1928 or KN046818_1_1992 or KN046818_1_2152 or KN046818_1_3325 or KN046818_1_3876 or KN046818_1_4821

3. (S)-3-Hydroxybutanoyl-CoA:NAD+ oxidoreductase, EC 1.1.1.35
   NAD + (S)-3-Hydroxybutyryl-CoA ⇌ H+ + NADH + Acetoacetyl-CoA  (cytosol)
   Genes: KN046818_1_1926 or KN046818_1_3877 or KN046818_1_4167 or KN046818_1_4822

4. acetyl-CoA:propanoyl-CoA 2-C-acetyltransferase, EC 2.3.1.16, 2.3.1.9
   Acetyl-CoA + Propionyl-CoA ⇌ CoA + 2-Methylacetoacetyl-CoA  (cytosol)
   Genes: KN046818_1_1928 or KN046818_1_1992 or KN046818_1_2152 or KN046818_1_3325 or KN046818_1_3876 or KN046818_1_4821

5. butanoyl-CoA:acetyl-CoA C-butanoyltransferase, EC 2.3.1.16, 2.3.1.9
   Acetyl-CoA + Butyryl-CoA ⇌ CoA + 3-Oxohexanoyl-CoA  (cytosol)
   Genes: KN046818_1_1928 or KN046818_1_1992 or KN046818_1_2152 or KN046818_1_3325 or KN046818_1_3876 or KN046818_1_4821

6. (S)-Hydroxyhexanoyl-CoA:NAD+ oxidoreductase, EC 1.1.1.35
   NAD + (S)-Hydroxyhexanoyl-CoA ⇌ H+ + NADH + 3-Oxohexanoyl-CoA  (cytosol)
   Genes: KN046818_1_1926 or KN046818_1_3877 or KN046818_1_4167 or KN046818_1_4822

7. Octanoyl-CoA:acetyl-CoA C-acyltransferase, EC 2.3.1.16, 2.3.1.9
   Acetyl-CoA + Octanoyl-CoA ⇌ CoA + 3-Oxodecanoyl-CoA  (cytosol)
   Genes: KN046818_1_1928 or KN046818_1_1992 or KN046818_1_2152 or KN046818_1_3325 or KN046818_1_3876 or KN046818_1_4821

8. (S)-Hydroxydecanoyl-CoA:NAD+ oxidoreductase, EC 1.1.1.35
   NAD + (S)-Hydroxydecanoyl-CoA ⇌ H+ + NADH + 3-Oxodecanoyl-CoA  (cytosol)
   Genes: KN046818_1_1926 or KN046818_1_3877 or KN046818_1_4167 or KN046818_1_4822

9. myristoyl-CoA:acetylCoA C-myristoyltransferase, EC 2.3.1.16, 2.3.1.9
   Acetyl-CoA + Myristoyl-CoA ⇌ CoA + 3-Oxopalmitoyl-CoA  (cytosol)
   Genes: KN046818_1_1928 or KN046818_1_1992 or KN046818_1_2152 or KN046818_1_3325 or KN046818_1_3876 or KN046818_1_4821

10. (S)-3-Hydroxyhexadecanoyl-CoA:NAD+ oxidoreductase, EC 1.1.1.35
   NAD + (S)-3-Hydroxyhexadecanoyl-CoA ⇌ H+ + NADH + 3-Oxopalmitoyl-CoA  (cytosol)
   Genes: KN046818_1_1926 or KN046818_1_3877 or KN046818_1_4167 or KN046818_1_4822

11. Decanoyl-CoA:acetyl-CoA C-acyltransferase, EC 2.3.1.16, 2.3.1.9
   Acetyl-CoA + Decanoyl-CoA ⇌ CoA + 3-Oxododecanoyl-CoA  (cytosol)
   Genes: KN046818_1_1928 or KN046818_1_1992 or KN046818_1_2152 or KN046818_1_3325 or KN046818_1_3876 or KN046818_1_4821

12. (S)-3-Hydroxydodecanoyl-CoA:NAD+ oxidoreductase, EC 1.1.1.35
   NAD + (S)-3-Hydroxydodecanoyl-CoA ⇌ H+ + NADH + 3-Oxododecanoyl-CoA  (cytosol)
   Genes: KN046818_1_1926 or KN046818_1_3877 or KN046818_1_4167 or KN046818_1_4822

13. Hexanoyl-CoA:acetyl-CoA C-acyltransferase, EC 2.3.1.16, 2.3.1.9
   Acetyl-CoA + Hexanoyl-CoA ⇌ CoA + 3-Oxooctanoyl-CoA  (cytosol)
   Genes: KN046818_1_1928 or KN046818_1_1992 or KN046818_1_2152 or KN046818_1_3325 or KN046818_1_3876 or KN046818_1_4821

14. (S)-Hydroxyoctanoyl-CoA:NAD+ oxidoreductase, EC 1.1.1.35
   NAD + (S)-Hydroxyoctanoyl-CoA ⇌ H+ + NADH + 3-Oxooctanoyl-CoA  (cytosol)
   Genes: KN046818_1_1926 or KN046818_1_3877 or KN046818_1_4167 or KN046818_1_4822

15. rxn03796, EC 2.3.1.16, 2.3.1.9
   CoA + Benzoyl acetyl-CoA ⇌ H+ + Acetyl-CoA + Benzoyl-CoA  (cytosol)
   Genes: KN046818_1_1928 or KN046818_1_1992 or KN046818_1_2152 or KN046818_1_3325 or KN046818_1_3876 or KN046818_1_4821

16. Acyl-CoA:acetyl-CoA C-acyltransferase, EC 2.3.1.16, 2.3.1.9
   Acetyl-CoA + Acyl-CoA ⇌ CoA + 3-Oxoacyl-CoA  (cytosol)
   Genes: KN046818_1_1928 or KN046818_1_1992 or KN046818_1_2152 or KN046818_1_3325 or KN046818_1_3876 or KN046818_1_4821

17. (3S)-3-Hydroxyacyl-CoA:NAD+ oxidoreductase, EC 1.1.1.35
   NAD + (S)-3-Hydroxyacyl-CoA ⇌ H+ + NADH + 3-Oxoacyl-CoA  (cytosol)
   Genes: KN046818_1_1926 or KN046818_1_3877 or KN046818_1_4167 or KN046818_1_4822

18. Lauroyl-CoA:acetyl-CoA C-acyltransferase, EC 2.3.1.16, 2.3.1.9
   Acetyl-CoA + Lauroyl-CoA ⇌ CoA + 3-Oxotetradecanoyl-CoA  (cytosol)
   Genes: KN046818_1_1928 or KN046818_1_1992 or KN046818_1_2152 or KN046818_1_3325 or KN046818_1_3876 or KN046818_1_4821

19. (S)-3-Hydroxytetradecanoyl-CoA:NAD+ oxidoreductase, EC 1.1.1.35
   H+ + NADH + 3-Oxotetradecanoyl-CoA → NAD + (S)-3-Hydroxytetradecanoyl-CoA  (cytosol)
   Genes: KN046818_1_1926 or KN046818_1_3877 or KN046818_1_4167 or KN046818_1_4822

20. rxn07681, EC 2.3.1.16, 2.3.1.9
   Acetyl-CoA + OPC6-CoA ⇌ CoA + 3-Oxo-OPC8-CoA  (cytosol)
   Genes: KN046818_1_1928 or KN046818_1_1992 or KN046818_1_2152 or KN046818_1_3325 or KN046818_1_3876 or KN046818_1_4821

21. rxn07680, EC 1.1.1.35
   NAD + 3-Hydroxy-OPC8-CoA ⇌ H+ + NADH + 3-Oxo-OPC8-CoA  (cytosol)
   Genes: KN046818_1_1926 or KN046818_1_3877 or KN046818_1_4167 or KN046818_1_4822

22. rxn07685, EC 2.3.1.16, 2.3.1.9
   Acetyl-CoA + OPC4-CoA ⇌ CoA + 3-Oxo-OPC6-CoA  (cytosol)
   Genes: KN046818_1_1928 or KN046818_1_1992 or KN046818_1_2152 or KN046818_1_3325 or KN046818_1_3876 or KN046818_1_4821

23. rxn07684, EC 1.1.1.35
   NAD + 3-Hydroxy-OPC6-CoA ⇌ H+ + NADH + 3-Oxo-OPC6-CoA  (cytosol)
   Genes: KN046818_1_1926 or KN046818_1_3877 or KN046818_1_4167 or KN046818_1_4822

24. rxn07689, EC 2.3.1.16, 2.3.1.9
   Acetyl-CoA + (+)-7-Isojasmonic acid CoA ⇌ CoA + 3-Oxo-OPC4-CoA  (cytosol)
   Genes: KN046818_1_1928 or KN046818_1_1992 or KN046818_1_2152 or KN046818_1_3325 or KN046818_1_3876 or KN046818_1_4821

25. rxn07688, EC 1.1.1.35
   NAD + 3-Hydroxy-OPC4-CoA ⇌ H+ + NADH + 3-Oxo-OPC4-CoA  (cytosol)
   Genes: KN046818_1_1926 or KN046818_1_3877 or KN046818_1_4167 or KN046818_1_4822

26. rxn07727, EC 2.3.1.16, 2.3.1.9
   Acetyl-CoA + (4Z,7Z,10Z,13Z,16Z,19Z)-Docosahexaenoyl-CoA ⇌ CoA + (6Z,9Z,12Z,15Z,18Z,21Z)-3-Oxotetracosahexa-6,9,12,15,18,21-enoyl-CoA  (cytosol)
   Genes: KN046818_1_1928 or KN046818_1_1992 or KN046818_1_2152 or KN046818_1_3325 or KN046818_1_3876 or KN046818_1_4821

27. rxn07743, EC 2.3.1.16, 2.3.1.9
   Acetyl-CoA + (4Z,7Z,10Z,13Z,16Z)-Docosapentaenoyl-CoA ⇌ CoA + (6Z,9Z,12Z,15Z,18Z)-3-Oxotetracosapenta-6,9,12,15,18-enoyl-CoA  (cytosol)
   Genes: KN046818_1_1928 or KN046818_1_1992 or KN046818_1_2152 or KN046818_1_3325 or KN046818_1_3876 or KN046818_1_4821

28. 7-methyl-3-oxo-6-octenoyl-CoA:acetyl-CoA C-acyltransferase, EC 2.3.1.16, 2.3.1.9
   CoA + 7-Methyl-3-oxo-6-octenoyl-CoA ⇌ Acetyl-CoA + 5-Methylhex-4-enoyl-CoA  (cytosol)
   Genes: KN046818_1_1928 or KN046818_1_1992 or KN046818_1_2152 or KN046818_1_3325 or KN046818_1_3876 or KN046818_1_4821

29. 3-methylcrotonyl-CoA:acetyl-CoA C-acyltransferase, EC 2.3.1.16, 2.3.1.9
   CoA + 5-Methyl-3-oxo-4-hexenoyl-CoA ⇌ H+ + Acetyl-CoA + Dimethylacryloyl-CoA  (cytosol)
   Genes: KN046818_1_1928 or KN046818_1_1992 or KN046818_1_2152 or KN046818_1_3325 or KN046818_1_3876 or KN046818_1_4821

30. butanal:NAD+ oxidoreductase (CoA-acylating), EC 1.2.1.10
   NAD + CoA + Butanal ⇌ H+ + NADH + Butyryl-CoA  (cytosol)
   Genes: KN046818_1_2497 or KN046818_1_2583 or KN046818_1_3818

31. butanal:NADP+ oxidoreductase (CoA-acylating), EC 1.2.1.57
   NADP + CoA + Butanal ⇌ H+ + NADPH + Butyryl-CoA  (cytosol)
   Genes: KN046818_1_2583

32. (S)-3-Hydroxybutanoyl-CoA hydro-lyase, EC 4.2.1.55
   (S)-3-Hydroxybutyryl-CoA ⇌ H2O + Crotonyl-CoA  (cytosol)
   Genes: KN046818_1_1918

33. (3R)-3-Hydroxybutanoyl-CoA hydro-lyase, EC 4.2.1.55
   (R)-3-Hydroxybutanoyl-CoA ⇌ H2O + Crotonyl-CoA  (cytosol)
   Genes: KN046818_1_1918

34. rxn03874, EC 4.2.1.55
   H2O + H+ + Crotonyl-CoA ⇌ 3-Hydroxybutanoyl-CoA  (cytosol)
   Genes: KN046818_1_1918

35. rxn02527, EC 1.1.1.-
   H+ + NADH + Butanal ⇌ NAD + n-Butanol  (cytosol)
   Genes: KN046818_1_2583 or KN046818_1_3068 or KN046818_1_3128 or KN046818_1_3376 or KN046818_1_3426 or KN046818_1_3820 or KN046818_1_4698

36. 3alpha,7alpha,24-trihydroxy-5beta-cholestanoyl-CoA:NAD+ oxidoreductase, EC 1.1.1.35
   NAD + 3alpha,7alpha,24-Trihydroxy-5beta-cholestanoyl-CoA ⇌ H+ + NADH + 3alpha,7alpha-Dihydroxy-5beta-24-oxocholestanoyl-CoA  (cytosol)
   Genes: KN046818_1_1926 or KN046818_1_3877 or KN046818_1_4167 or KN046818_1_4822

37. acetyl-CoA C-acyltransferase, putative / 3-ketoacyl-CoA thiolase, putative, EC 2.3.1.16, 2.3.1.9
   CoA + 3alpha,7alpha-Dihydroxy-5beta-24-oxocholestanoyl-CoA → Propionyl-CoA + Chenodeoxyglycocholoyl-CoA  (cytosol)
   Genes: KN046818_1_1928 or KN046818_1_1992 or KN046818_1_2152 or KN046818_1_3325 or KN046818_1_3876 or KN046818_1_4821

38. 3alpha,7alpha,12alpha,24-tetrahydroxy-5beta-cholestanoyl-CoA:NAD+ oxidoreductase, EC 1.1.1.35
   NAD + 3alpha,7alpha,12alpha,24-Tetrahydroxy-5beta-cholestanoyl-CoA ⇌ H+ + NADH + 3alpha,7alpha,12alpha-Trihydroxy-5beta-24-oxocholestanoyl-CoA  (cytosol)
   Genes: KN046818_1_1926 or KN046818_1_3877 or KN046818_1_4167 or KN046818_1_4822

39. 3alpha,7alpha,12alpha,24-tetrahydroxy-5beta-cholestanoyl-CoA:NAD+ oxidoreductase, EC 1.1.1.35
   NAD + (24R,25R)-3alpha,7alpha,12alpha,24-Tetrahydroxy-5beta-cholestan-26- oyl-CoA ⇌ H+ + NADH + 3alpha,7alpha,12alpha-Trihydroxy-5beta-24-oxocholestanoyl-CoA  (cytosol)
   Genes: KN046818_1_1926 or KN046818_1_3877 or KN046818_1_4167 or KN046818_1_4822

40. (3S)-3-Hydroxyacyl-CoA:NAD+ oxidoreductase, EC 1.1.1.35
   NAD + (Hydroxymethylphenyl)succinyl-CoA ⇌ H+ + NADH + Benzoylsuccinyl-CoA  (cytosol)
   Genes: KN046818_1_1926 or KN046818_1_3877 or KN046818_1_4167 or KN046818_1_4822

41. (S)-3-hydroxyacyl-CoA:NAD+ oxidoreductase, EC 1.1.1.35
   H+ + NADH + 3-Oxoadipyl-CoA → NAD + (3S)-3-Hydroxyadipyl-CoA  (cytosol)
   Genes: KN046818_1_1926 or KN046818_1_3877 or KN046818_1_4167 or KN046818_1_4822

42. 3-hydroxy-5-methylhex-4-enoyl-CoA:NAD+ oxidoreductase, EC 1.1.1.35
   NAD + 3-Hydroxy-5-methylhex-4-enoyl-CoA ⇌ H+ + NADH + 5-Methyl-3-oxo-4-hexenoyl-CoA  (cytosol)
   Genes: KN046818_1_1926 or KN046818_1_3877 or KN046818_1_4167 or KN046818_1_4822

43. 3-hydroxyacyl-CoA dehydrogenase (3-oxooctadecanoyl-CoA), EC 1.1.1.35
   NAD + (S)-3-Hydroxyoctadecanoyl-CoA → H+ + NADH + 3-Oxostearoyl-CoA  (cytosol)
   Genes: KN046818_1_1926 or KN046818_1_3877 or KN046818_1_4167 or KN046818_1_4822

44. 3-ketoacyl-CoA thiolase, EC 2.3.1.16, 2.3.1.9
   CoA + 3-Oxostearoyl-CoA → H+ + Acetyl-CoA + Palmitoyl-CoA  (cytosol)
   Genes: KN046818_1_1928 or KN046818_1_1992 or KN046818_1_2152 or KN046818_1_3325 or KN046818_1_3876 or KN046818_1_4821

45. 3-Hydroxy-2-methylpropanoate:NAD+ oxidoreductase, EC 1.1.1.35
   NAD + (2R)-3-hydroxy-2-methylpropanoate ⇌ H+ + NADH + (2S)-2-methyl-3-oxopropanoate  (cytosol)
   Genes: KN046818_1_1926 or KN046818_1_3877 or KN046818_1_4167 or KN046818_1_4822

Subsystem: pyruvate fermentation to butanol II (engineered)